One subsystem of EMBL GEMs Bacteroides thetaiotaomicron VPI 5482, a genome-scale metabolic model of Bacteroides thetaiotaomicron VPI 5482: 4 reactions and 5 genes.
The model file names no subsystems; reactions are grouped by the subsystem or pathway that their identifiers have in BiGG, VMH, KEGG or MetaCyc, so a group may be only a fragment of its pathway.

1. Fumarate reductase / succinate dehydrogenase (irreversible) (periplasmic, membrane potential dissipating)
   Menaquinone 8 [cytosol] + Succinate [cytosol] + 2 H+ [periplasm] → Fumarate [cytosol] + 2 H+ [cytosol] + Menaquinol 8 [cytosol]
   Genes: NP_811965.1 and NP_811966.1 and NP_811967.1

2. Isobutyryl-CoA mutase, EC 5.4.99.13
   Butanoyl-CoA ⇌ Isobutyryl-CoA  (cytosol)

3. Inositol 2-dehydrogenase, EC 1.1.1.18
   Myo-Inositol + NAD+ → H+ + NADH + 2-Inosose  (cytosol)
   Genes: NP_812494.1

4. Pyruvate,phosphate dikinase., EC 2.7.9.1
   ATP + Phosphate + Pyruvate → AMP + H+ + Phosphoenolpyruvate + Diphosphate  (cytosol)
   Genes: NP_809557.1

Genes: NP_811965.1, NP_811966.1, NP_811967.1, NP_812494.1, NP_809557.1

Subsystem: Central Metabolism